Valine, leucine and isoleucine degradation in Bacteroides celer
Subsystem of 2025659.0 (lanl/friendlyNets), a genome-scale metabolic model of Bacteroides celer. It holds 6 reactions and 7 genes.
The model file names no subsystems; reactions are grouped by the subsystem or pathway that their identifiers have in BiGG, VMH, KEGG or MetaCyc, so a group may be only a fragment of its pathway.

reaction | equation | compartment | EC | gene rule | PMID
Propanoyl-CoA:carbon-dioxide ligase (ADP-forming) | Propionyl-CoA + ATP + H2CO3 → D-methylmalonyl-CoA + ADP + Phosphate + H+ | cytosol | 6.4.1.3 | WP_004308982.1 or WP_099147610.1 or WP_099147609.1 | -
Methylmalonyl-CoA epimerase | L-methylmalonyl-CoA ⇌ D-methylmalonyl-CoA | cytosol | 5.1.99.1 | WP_004311398.1 | -
L-Isoleucine:2-oxoglutarate aminotransferase | L-Isoleucine + 2-Oxoglutarate ⇌ 3MOP + L-Glutamate | cytosol | 2.6.1.42 | WP_255299315.1 | -
L-Valine:2-oxoglutarate aminotransferase | 2-Oxoglutarate + L-Valine ⇌ L-Glutamate + 3-Methyl-2-oxobutanoate | cytosol | 2.6.1.42, 2.6.1.6 | WP_255299315.1 | -
L-Leucine:2-oxoglutarate aminotransferase | 2-Oxoglutarate + L-Leucine ⇌ 4MOP + L-Glutamate | cytosol | 2.6.1.42, 2.6.1.6, 2.6.1.67 | WP_255299315.1 | -
(R)-Methylmalonyl-CoA CoA-carbonylmutase | L-methylmalonyl-CoA ⇌ Succinyl-CoA | cytosol | 5.4.99.2 | WP_004299440.1 or WP_099147371.1 | -

Genes: WP_004308982.1, WP_099147610.1, WP_099147609.1, WP_255299315.1, WP_004311398.1, WP_004299440.1, WP_099147371.1